P1_H7 (Mvgnu/glyclact): Lysine degradation
Organism: an organism or community that the file does not name
4 reactions.
The model file names no subsystems; reactions are grouped by the subsystem or pathway that their identifiers have in BiGG, VMH, KEGG or MetaCyc, so a group may be only a fragment of its pathway.

1. DH36M
   (3S)-3,6-Diaminohexanoate → (3S,5S)-3,5-diaminohexanoate + H+  (cytosol)

2. DH35O
   (3S,5S)-3,5-diaminohexanoate + H2O + NAD+ → (S)-5-amino-3-oxohexanoate + NADH + Ammonium  (cytosol)

3. A53C
   (S)-5-amino-3-oxohexanoate + Acetyl-CoA + 3 H+ → L-3-aminobutyryl-CoA + Acetoacetate  (cytosol)

4. AB3CL
   L-3-aminobutyryl-CoA + H+ → Crotonyl-CoA + Ammonium  (cytosol)